Murein Recycling in an organism or community that the file does not name
Subsystem of coefficient_update (AzizBenA/iABA974_SoF1_GEM), a genome-scale metabolic model of an organism or community that the file does not name. It holds 30 reactions and 25 genes.
The model file names no subsystems; reactions are grouped by the subsystem or pathway that their identifiers have in BiGG, VMH, KEGG or MetaCyc, so a group may be only a fragment of its pathway.

1. D alanine D alanine dipeptidase, EC 3.4.13.22
   D-Alanyl-D-alanine + H2O => 2 D-Alanine  (periplasm)
   Genes: AAFOLC_10080

2. Murein D,D-endopeptidase (murein3px4p) (periplasm)
   H2O + Two disacharide linked murein units, tripeptide crosslinked tetrapeptide (A2pm->D-ala) (middle of chain) => Two linked disacharide tetrapeptide and tripeptide murein units (uncrosslinked, middle of chain)  (periplasm)
   Genes: AAFOLC_03515 or AAFOLC_04860

3. Murein lytic transglycosylase (murein4p3p) (periplasm)
   Two linked disacharide tetrapeptide and tripeptide murein units (uncrosslinked, middle of chain) => N-Acetyl-D-glucosamine(anhydrous)N-Acetylmuramyl-tripeptide + N-Acetyl-D-glucosamine(anhydrous)N-Acetylmuramyl-tetrapeptide  (periplasm)
   Genes: AAFOLC_01070 or AAFOLC_01100 or AAFOLC_04935 or AAFOLC_15930 or AAFOLC_16035

4. N-Acetyl-D-glucosamine(anhydrous)N-Acetylmuramyl-tripeptide amidase (periplasm)
   N-Acetyl-D-glucosamine(anhydrous)N-Acetylmuramyl-tripeptide + H2O => L-alanine-D-glutamate-meso-2,6-diaminoheptanedioate + N-Acetyl-D-glucosamine(anhydrous)N-Acetylmuramic acid  (periplasm)
   Genes: AAFOLC_02765 or AAFOLC_17370

5. Tripeptide (LalaDgluMdap) transport via ABC system (periplasm)
   L-alanine-D-glutamate-meso-2,6-diaminoheptanedioate [periplasm] + ATP [cytosol] + H2O [cytosol] => L-alanine-D-glutamate-meso-2,6-diaminoheptanedioate [cytosol] + ADP [cytosol] + H+ [cytosol] + Phosphate [cytosol]
   Genes: AAFOLC_03565 or AAFOLC_03570 or AAFOLC_03575 or AAFOLC_03585 or AAFOLC_10565

6. L-alanyl-gamma-D-glutamyl-meso-diaminopimelate hydrolase
   L-alanine-D-glutamate-meso-2,6-diaminoheptanedioate + H2O => Meso-2,6-Diaminoheptanedioate + L-alanine-D-glutamate  (cytosol)

7. L-alanyl-gamma-glutamate epimerase, EC 5.1.1.20
   L-alanine-D-glutamate <=> L-alanine-L-glutamate  (cytosol)
   Genes: AAFOLC_16075

8. L-alanyl-gamma-L-glutamate peptidase, EC 3.4.13.18
   L-alanine-L-glutamate + H2O => L-Alanine + L-Glutamate  (cytosol)
   Genes: AAFOLC_06230 or AAFOLC_18495

9. GlcNAc-anhMurNAc transport in via proton symport (periplasm)
   N-Acetyl-D-glucosamine(anhydrous)N-Acetylmuramic acid [periplasm] + H+ [periplasm] => N-Acetyl-D-glucosamine(anhydrous)N-Acetylmuramic acid [cytosol] + H+ [cytosol]
   Genes: AAFOLC_06185

10. N-Acetyl-D-glucosamine(anhydrous)N-Acetylmuramyl beta -1,4-N-acetylglucosaminidase
   N-Acetyl-D-glucosamine(anhydrous)N-Acetylmuramic acid + H2O => N-Acetyl-D-glucosamine + 1,6-anhydrous-N-Acetylmuramate  (cytosol)
   Genes: AAFOLC_01990 or AAFOLC_15670

11. N-acetylglucosamine kinase, EC 2.7.1.59
   N-Acetyl-D-glucosamine + ATP => N-Acetyl-D-glucosamine 6-phosphate + ADP + H+  (cytosol)

12. 1,6-anhydrous-N-Acetylmuramate kinase
   1,6-anhydrous-N-Acetylmuramate + ATP + H2O => N-acetylmuramate 6-phosphate + ADP + H+  (cytosol)
   Genes: AAFOLC_18305

13. GlcNAc-anhMurNAc tripeptide transport in via proton symport (periplasm)
   N-Acetyl-D-glucosamine(anhydrous)N-Acetylmuramyl-tripeptide [periplasm] + H+ [periplasm] => N-Acetyl-D-glucosamine(anhydrous)N-Acetylmuramyl-tripeptide [cytosol] + H+ [cytosol]
   Genes: AAFOLC_06185

14. N-Acetyl-D-glucosamine(anhydrous)N-Acetylmuramyl-tripeptide beta -1,4-N-acetylglucosaminidase
   N-Acetyl-D-glucosamine(anhydrous)N-Acetylmuramyl-tripeptide + H2O => N-Acetyl-D-glucosamine + 1,6-anhydrous-N-Acetylmuramyl-tripeptide  (cytosol)
   Genes: AAFOLC_01990 or AAFOLC_15670

15. Anhydrous-N-Acetylmuramyl-tripeptide amidase
   1,6-anhydrous-N-Acetylmuramyl-tripeptide + H2O => L-alanine-D-glutamate-meso-2,6-diaminoheptanedioate + 1,6-anhydrous-N-Acetylmuramate  (cytosol)

16. N-Acetyl-D-glucosamine(anhydrous)N-Acetylmuramyl-tetrapeptide amidase (periplasm)
   N-Acetyl-D-glucosamine(anhydrous)N-Acetylmuramyl-tetrapeptide + H2O => L-alanine-D-glutamate-meso-2,6-diaminoheptanedioate-D-alanine + N-Acetyl-D-glucosamine(anhydrous)N-Acetylmuramic acid  (periplasm)
   Genes: AAFOLC_02765 or AAFOLC_17370

17. Tetrapeptide (LalaDgluMdapDala) transport via ABC system (periplasm)
   L-alanine-D-glutamate-meso-2,6-diaminoheptanedioate-D-alanine [periplasm] + ATP [cytosol] + H2O [cytosol] => L-alanine-D-glutamate-meso-2,6-diaminoheptanedioate-D-alanine [cytosol] + ADP [cytosol] + H+ [cytosol] + Phosphate [cytosol]
   Genes: AAFOLC_03565 or AAFOLC_03570 or AAFOLC_03575 or AAFOLC_03585 or AAFOLC_10565

18. UDP-N-acetylmuramate:L-alanyl-gamma-D-glutamyl-meso-diaminopimelate-D-alanine ligase
   L-alanine-D-glutamate-meso-2,6-diaminoheptanedioate-D-alanine + ATP + UDP-N-acetylmuramate => ADP + H+ + Phosphate + UDP-N-acetylmuramoyl-L-alanyl-D-gamma-glutamyl-meso-2,6-diaminopimelate-D-alanine  (cytosol)

19. UDP-N-acetylmuramoyl-L-alanyl-D-gamma-glutamyl-meso-2,6-diaminopimelate-D-alanine L,D-carboxypeptidase
   H2O + UDP-N-acetylmuramoyl-L-alanyl-D-gamma-glutamyl-meso-2,6-diaminopimelate-D-alanine => D-Alanine + UDP-N-acetylmuramoyl-L-alanyl-D-gamma-glutamyl-meso-2,6-diaminopimelate  (cytosol)

20. GlcNAc-anhMurNAc tetrapeptide transport in via proton symport (periplasm)
   N-Acetyl-D-glucosamine(anhydrous)N-Acetylmuramyl-tetrapeptide [periplasm] + H+ [periplasm] => N-Acetyl-D-glucosamine(anhydrous)N-Acetylmuramyl-tetrapeptide [cytosol] + H+ [cytosol]
   Genes: AAFOLC_06185

21. N-Acetyl-D-glucosamine(anhydrous)N-Acetylmuramyl-tetrapeptide beta -1,4-N-acetylglucosaminidase
   N-Acetyl-D-glucosamine(anhydrous)N-Acetylmuramyl-tetrapeptide + H2O => N-Acetyl-D-glucosamine + 1,6-anhydrous-N-Acetylmuramyl-tetrapeptide  (cytosol)
   Genes: AAFOLC_01990 or AAFOLC_15670

22. Anhydrous-N-Acetylmuramyl-tetrapeptide amidase
   1,6-anhydrous-N-Acetylmuramyl-tetrapeptide + H2O => L-alanine-D-glutamate-meso-2,6-diaminoheptanedioate-D-alanine + 1,6-anhydrous-N-Acetylmuramate  (cytosol)

23. Murein D,D-endopeptidase (murein5px4p) (periplasm)
   H2O + Two disacharide linked murein units, pentapeptide crosslinked tetrapeptide (A2pm->D-ala) (middle of chain) => Two linked disacharide pentapeptide and tetrapeptide murein units (uncrosslinked, middle of chain)  (periplasm)
   Genes: AAFOLC_03515 or AAFOLC_04860

24. Murein D,D-endopeptidase (murein4px4px4p) (periplasm)
   H2O + Three disacharide linked murein units (tetrapeptide crosslinked tetrapeptide (A2pm->D-ala) & tetrapeptide corsslinked tetrapeptide (A2pm->D-ala)) (middle of chain) => Three disacharide linked murein units (tetrapeptide crosslinked tetrapeptide (A2pm->D-ala), one uncrosslinked tetrapaptide) (middle of chain)  (periplasm)
   Genes: AAFOLC_03515 or AAFOLC_04860

25. Murein lytic transglycosylase (murein4px4p4p) (periplasm)
   Three disacharide linked murein units (tetrapeptide crosslinked tetrapeptide (A2pm->D-ala), one uncrosslinked tetrapaptide) (middle of chain) => N-Acetyl-D-glucosamine(anhydrous)N-Acetylmuramyl-tetrapeptide + Two disacharide linked murein units, tetrapeptide corsslinked tetrapeptide (A2pm->D-ala) (middle of chain)  (periplasm)
   Genes: AAFOLC_01070 or AAFOLC_01100 or AAFOLC_04935 or AAFOLC_15930 or AAFOLC_16035

26. Murein D,D-endopeptidase (murein4px4p) (periplasm)
   H2O + Two disacharide linked murein units, tetrapeptide corsslinked tetrapeptide (A2pm->D-ala) (middle of chain) => Two linked disacharide tetrapeptide murein units (uncrosslinked, middle of chain)  (periplasm)
   Genes: AAFOLC_03515 or AAFOLC_04860

27. Murein lytic transglycosylase (murein4p4p) (periplasm)
   Two linked disacharide tetrapeptide murein units (uncrosslinked, middle of chain) => 2 N-Acetyl-D-glucosamine(anhydrous)N-Acetylmuramyl-tetrapeptide  (periplasm)
   Genes: AAFOLC_01070 or AAFOLC_01100 or AAFOLC_04935 or AAFOLC_15930 or AAFOLC_16035

28. Murein L,D-endopeptidase (murein3px3p) (periplasm)
   H2O + Two disacharide linked murein units, tripeptide crosslinked tripeptide (A2pm->A2pm) (middle of chain) => Two linked disacharide tripeptide murein units (uncrosslinked, middle of chain)  (periplasm)
   Genes: AAFOLC_00855 or AAFOLC_00860 or AAFOLC_04860 or AAFOLC_22100

29. Murein lytic transglycosylase (murein3p3p) (periplasm)
   Two linked disacharide tripeptide murein units (uncrosslinked, middle of chain) => 2 N-Acetyl-D-glucosamine(anhydrous)N-Acetylmuramyl-tripeptide  (periplasm)
   Genes: AAFOLC_01070 or AAFOLC_01100 or AAFOLC_04935 or AAFOLC_15930 or AAFOLC_16035

30. Murein L,D-endopeptidase (murein5px3p) (periplasm)
   H2O + Two disacharide linked murein units, pentapeptide corsslinked tripeptide (A2pm->A2pm) (middle of chain) => Two linked disacharide pentapeptide and tripeptide murein units (uncrosslinked, middle of chain)  (periplasm)
   Genes: AAFOLC_00855 or AAFOLC_00860 or AAFOLC_04860 or AAFOLC_22100

Genes: AAFOLC_03565, AAFOLC_03570, AAFOLC_03575, AAFOLC_03585, AAFOLC_10565, AAFOLC_02765, AAFOLC_17370, AAFOLC_01990, AAFOLC_15670, AAFOLC_06185, AAFOLC_10080, AAFOLC_16075, AAFOLC_18305, AAFOLC_06230, AAFOLC_18495, AAFOLC_03515, AAFOLC_04860, AAFOLC_00855, AAFOLC_00860, AAFOLC_22100, AAFOLC_01070, AAFOLC_01100, AAFOLC_04935, AAFOLC_15930, AAFOLC_16035